Pyrimidine metabolism in Bartonella henselae (strain ATCC 49882 / Houston 1)
Subsystem of Path2Models BMID000000140845, a genome-scale metabolic model of Bartonella henselae (strain ATCC 49882 / Houston 1). It holds 37 reactions and 34 genes.
The model assigns no subsystems; reactions are grouped by the KEGG pathway of their KEGG reaction, so a group may be only a fragment of its pathway. Arrows are two-way because the pipeline did not curate directions.

1. ATP:UMP phosphotransferase (MNXR56029_i), EC 2.7.4.14, 2.7.4.22, 2.7.4.25, 2.7.4.4
   UDP + ADP <=> ATP + UMP(2-)  (intracellular)
   Genes: BH06240 or BH00940

2. orotidine-5'-phosphate carboxy-lyase (UMP-forming) (MNXR3967_i), EC 4.1.1.23
   H(+) + orotidine 5'-phosphate(3-) <=> CO(2) + UMP(2-)  (intracellular)
   Genes: BH13640

3. UDP-glucose glucophosphohydrolase (MNXR39729_i), EC 3.6.1.45, 3.6.1.8, 3.6.1.9
   H2O + UDP-D-glucose(2-) <=> 2 H(+) + UMP(2-) + alpha-D-glucose 1-phosphate(2-)  (intracellular)
   Genes: BH07410

4. Uridine triphosphate pyrophosphohydrolase (MNXR3903_i), EC 3.1.3.31, 3.1.4.1, 3.6.1.19, 3.6.1.23, 3.6.1.8, 3.6.1.9
   H(+) + diphosphate(3-) + UMP(2-) <=> UTP (3-) + H2O  (intracellular)
   Genes: BH07410 or BH00540

5. UTP:RNA uridylyltransferase (MNXR59158_i), EC 2.7.7.48, 2.7.7.52, 2.7.7.6
   diphosphate(3-) + A 3'-phosphopolynucleotide <=> UTP (3-) + A 3'-phosphopolynucleotide  (intracellular)
   Genes: BH05030 or BH06100 or BH06110 or BH10270

6. polyribonucleotide:phosphate uridylyltransferase (MNXR59153_i), EC 2.7.7.8
   UDP + A 3'-phosphopolynucleotide <=> A 3'-phosphopolynucleotide + phosphate  (intracellular)
   Genes: BH02100

7. CTP:RNA cytidylyltransferase (DNA-directed) (MNXR59157_i), EC 2.7.7.48, 2.7.7.6
   A 3'-phosphopolynucleotide + CTP(3-) <=> diphosphate(3-) + A 3'-phosphopolynucleotide  (intracellular)
   Genes: BH05030 or BH06100 or BH06110 or BH10270

8. polyribonucleotide:phosphate cytidylyltransferase (MNXR59155_i), EC 2.7.7.8
   CDP + A 3'-phosphopolynucleotide <=> A 3'-phosphopolynucleotide + phosphate  (intracellular)
   Genes: BH02100

9. Orotidine-5'-phosphate:diphosphate phospho-alpha-D-ribosyl-transferase (MNXR55810_i), EC 2.4.2.10
   orotate + 5-phosphoribosyl diphosphate <=> diphosphate(3-) + orotidine 5'-phosphate(3-)  (intracellular)
   Genes: BH05050

10. Deoxycytidine triphosphate:DNA deoxynucleotidyltransferase (DNA-directed) (MNXR14584_i), EC 2.7.7.7
   diphosphate(3-) + DNA <=> dCTP(3-) + DNA  (intracellular)
   Genes: BH00050 or BH00060 or BH01190 or BH02320 or BH05460 or BH08470 or BH09850 or BH16220

11. ATP:dCDP phosphotransferase (MNXR55764_i), EC 2.7.4.6
   H(+) + ATP + dCDP <=> dCTP(3-) + ADP  (intracellular)
   Genes: BH05530

12. dCTP aminohydrolase (MNXR1475_i), EC 3.5.4.13, 3.5.4.14
   H(+) + H2O + dCTP(3-) <=> NH4(+) + dUTP(3-)  (intracellular)
   Genes: BH02700

13. dUTP nucleotidohydrolase (MNXR1816_i), EC 3.6.1.19, 3.6.1.23
   H2O + dUTP(3-) <=> H(+) + diphosphate(3-) + dUMP  (intracellular)
   Genes: BH14690 or BH00540

14. ATP:dUMP phosphotransferase (MNXR56041_i), EC 2.7.4.14, 2.7.4.22, 2.7.4.25, 2.7.4.4, 2.7.4.9, 2.7.4.-
   dUDP + ADP <=> dUMP + ATP  (intracellular)
   Genes: BH08460

15. 5,10-Methylenetetrahydrofolate:dUMP C-methyltransferase (MNXR5095_i), EC 2.1.1.45
   (6R)-5,10-methylenetetrahydrofolate + dUMP <=> dTMP + dihydrofolate(2-)  (intracellular)
   Genes: BH10980

16. ATP:dTMP phosphotransferase (MNXR55303_i), EC 2.7.4.12, 2.7.4.9
   dTDP + ADP <=> dTMP + ATP  (intracellular)
   Genes: BH08460

17. deoxythymidine triphosphate:DNA deoxynucleotidyltransferase (DNA-directed) (MNXR14585_i), EC 2.7.7.7
   diphosphate(3-) + DNA <=> dTTP(3-) + DNA  (intracellular)
   Genes: BH00050 or BH00060 or BH01190 or BH02320 or BH05460 or BH08470 or BH09850 or BH16220

18. ATP:dTDP phosphotransferase (MNXR55761_i), EC 2.7.4.6
   H(+) + dTDP + ATP <=> dTTP(3-) + ADP  (intracellular)
   Genes: BH05530

19. CTP diphosphohydrolase (diphosphate-forming) (MNXR3899_i), EC 3.6.1.-, 3.6.1.19, 3.6.1.8
   H2O + CTP(3-) <=> H(+) + diphosphate(3-) + CMP  (intracellular)
   Genes: BH07410

20. ATP:dUDP phosphotransferase (MNXR55763_i), EC 2.7.4.6
   H(+) + ATP + dUDP <=> dUTP(3-) + ADP  (intracellular)
   Genes: BH05530

21. CTP aminohydrolase (MNXR1476_i), EC 3.5.4.13
   H(+) + H2O + CTP(3-) <=> UTP (3-) + NH4(+)  (intracellular)
   Genes: BH02700

22. UTP:ammonia ligase (ADP-forming) (MNXR1317_i), EC 6.3.4.2
   2 H(+) + CTP(3-) + ADP + phosphate <=> UTP (3-) + NH4(+) + ATP  (intracellular)
   Genes: BH05700

23. ATP:UDP phosphotransferase (MNXR55759_i), EC 2.7.4.6
   H(+) + UDP + ATP <=> UTP (3-) + ADP  (intracellular)
   Genes: BH05530

24. UTP:L-glutamine amido-ligase (ADP-forming) (MNXR32700_i), EC 6.3.4.2
   2 H(+) + CTP(3-) + ADP + L-glutamate + phosphate <=> UTP (3-) + H2O + ATP + L-glutamine zwitterion  (intracellular)
   Genes: BH05700

25. hydrogen-carbonate:L-glutamine amido-ligase (ADP-forming, carbamate-phosphorylating) (MNXR33037_i), EC 6.3.5.5
   H2O + 2 ATP + L-glutamine zwitterion + bicarbonate <=> 2 H(+) + carbamoyl phosphate(2-) + 2 ADP + L-glutamate + phosphate  (intracellular)
   Genes: BH11590 or BH11620

26. carbamoyl-phosphate:L-aspartate carbamoyltransferase (MNXR856_i), EC 2.1.3.2
   H(+) + N-carbamoyl-L-aspartate(2-) + phosphate <=> carbamoyl phosphate(2-) + L-aspartate(1-)  (intracellular)
   Genes: BH08200

27. (S)-dihydroorotate:fumarate oxidoreductase (MNXR9364_i), EC 1.3.98.1
   orotate + succinate(2-) <=> (S)-dihydroorotate + fumarate(2-)  (intracellular)
   Genes: BH03870

28. (S)-dihydroorotate amidohydrolase (MNXR1576_i), EC 3.5.2.3
   H2O + (S)-dihydroorotate <=> H(+) + N-carbamoyl-L-aspartate(2-)  (intracellular)
   Genes: BH05160 or BH08190

29. (S)-dihydroorotate:quinone oxidoreductase (MNXR59294_i), EC 1.3.5.2
   orotate + a quinol <=> a quinone + (S)-dihydroorotate  (intracellular)
   Genes: BH03870

30. (S)-dihydroorotate:NAD+ oxidoreductase (MNXR5700_i), EC 1.3.1.14, 1.3.3.2, 1.3.99.11
   H(+) + NADH(2-) + orotate <=> (S)-dihydroorotate + NAD(+)  (intracellular)
   Genes: BH03870

31. ATP:CDP phosphotransferase (MNXR55760_i), EC 2.7.4.3, 2.7.4.6
   H(+) + CDP + ATP <=> CTP(3-) + ADP  (intracellular)
   Genes: BH05530

32. ATP:CMP phosphotransferase (MNXR55182_i), EC 2.7.4.14, 2.7.4.25, 2.7.4.3
   CDP + ADP <=> ATP + CMP  (intracellular)
   Genes: BH00940

33. 2'-Deoxyuridine 5'-diphosphate:oxidized-thioredoxin 2'-oxidoreductase (MNXR55892_i), EC 1.17.4.1
   thioredoxin + UDP <=> thioredoxin disulfide + H2O + dUDP  (intracellular)
   Genes: BH01940 or BH01950

34. NADPH:oxidized-thioredoxin oxidoreductase (MNXR5117_i), EC 1.6.4.5, 1.8.1.9
   H(+) + thioredoxin disulfide + NADPH <=> thioredoxin + NADP(+)  (intracellular)
   Genes: BH11660

35. 2'-Deoxycytidine diphosphate:oxidized-thioredoxin 2'-oxidoreductase (MNXR55890_i), EC 1.17.4.1
   thioredoxin + CDP <=> thioredoxin disulfide + H2O + dCDP  (intracellular)
   Genes: BH01940 or BH01950

36. ATP:dCMP phosphotransferase (MNXR55188_i), EC 2.7.4.14, 2.7.4.25, 2.7.4.-
   dCDP + ADP <=> dCMP(2-) + ATP  (intracellular)
   Genes: BH00940

37. dCDP nucleotidohydrolase (MNXR55753_i), EC 3.6.1.12, 3.6.1.15, 3.6.1.19, 3.6.1.6, 3.6.1.9
   H2O + dCDP <=> H(+) + dCMP(2-) + phosphate  (intracellular)
   Genes: BH00940

Genes: BH01940, BH01950, BH06240, BH00940, BH11590, BH11620, BH08200, BH05160, BH08190, BH03870, BH05050, BH02100, BH05030, BH06100, BH06110, BH10270, BH05530, BH02700, BH05700, BH11660, BH00050, BH00060, BH01190, BH02320, BH05460, BH08470, BH09850, BH16220, BH14690, BH00540, BH08460, BH10980, BH13640, BH07410